fatty acid biosynthesis initiation I in an organism or community that the file does not name
Subsystem of Cecum.out.p_ctg.gfa.seq.fa.len.linear.fa.bin.510 (ParkinsonLab/ChickenGIT_modeling), a genome-scale metabolic model of an organism or community that the file does not name. It holds 11 reactions and 7 genes.

reaction | equation | compartment | EC | gene rule | PMID
Acetyl-CoA carbon-dioxide ligase | Acetyl-CoA + carboxybiotin -> Malonyl-CoA + BIOT | cytosol | 2.1.3.15 | sequence_2_485419_486228 and sequence_2_486352_487128 | -
Malonyl-CoA:[acyl-carrier-protein] S-malonyltransferase | Malonyl-CoA + ACP -> CoA + Malonyl-acyl-carrierprotein- | cytosol | 2.3.1.39 | sequence_1_1071145_1069628 or sequence_1_130698_130036 or sequence_1_131867_130959 or sequence_2_57270_58643 | -
Octanoyl-[acyl-carrier protein]:malonyl-[acyl-carrier-protein] C-acyltransferase (decarboxylating) | H+ + Octanoyl-ACP + Malonyl-acyl-carrierprotein- -> CO2 + 3-oxodecanoyl-acp + ACP | cytosol | 2.3.1.179, 2.3.1.41 | sequence_1_1071145_1069628 or sequence_1_129686_128451 or sequence_1_130698_130036 or sequence_2_57270_58643 | -
acetyl-CoA:[acyl-carrier-protein] S-acetyltransferase | Acetyl-CoA + ACP <-> CoA + Acetyl-ACP | cytosol | 2.3.1.85, 2.3.1.86 | sequence_1_1071145_1069628 or sequence_1_130698_130036 or sequence_2_57270_58643 | -
Acyl-[acyl-carrier-protein]:malonyl-[acyl-carrier-protein] C-acyltransferase (decarboxylating) | H+ + Malonyl-acyl-carrierprotein- + Acetyl-ACP -> CO2 + Acetoacetyl-ACP + ACP | cytosol | 2.3.1.179, 2.3.1.41 | sequence_1_1071145_1069628 or sequence_1_129686_128451 or sequence_1_130698_130036 or sequence_2_57270_58643 | -
Tetradecanoyl-[acyl-carrier protein]:malonyl-[acyl-carrier-protein] C-acyltransferase (decarboxylating) | H+ + Myristoyl-ACP + Malonyl-acyl-carrierprotein- -> CO2 + 3-oxohexadecanoyl-acp + ACP | cytosol | 2.3.1.179, 2.3.1.41 | sequence_1_1071145_1069628 or sequence_1_129686_128451 or sequence_1_130698_130036 or sequence_2_57270_58643 | -
dodecanoyl-[acyl-carrier-protein]:malonyl-[acyl-carrier-protein] C-acyltransferase (decarboxylating) | H+ + Dodecanoyl-ACP + Malonyl-acyl-carrierprotein- -> CO2 + 3-oxotetradecanoyl-acp + ACP | cytosol | 2.3.1.179, 2.3.1.41 | sequence_1_1071145_1069628 or sequence_1_129686_128451 or sequence_1_130698_130036 or sequence_2_57270_58643 | -
butyryl-[acyl-carrier protein]:malonyl-[acyl-carrier-protein] C-acyltransferase (decarboxylating) | H+ + Butyryl-ACP + Malonyl-acyl-carrierprotein- -> CO2 + 3-Oxohexanoyl-[acp] + ACP | cytosol | 2.3.1.179, 2.3.1.41 | sequence_1_1071145_1069628 or sequence_1_129686_128451 or sequence_1_130698_130036 or sequence_2_57270_58643 | -
Decanoyl-[acyl-carrier protein]:malonyl-[acyl-carrier-protein] C-acyltransferase (decarboxylating) | H+ + Decanoyl-ACP + Malonyl-acyl-carrierprotein- -> CO2 + 3-oxododecanoyl-acp + ACP | cytosol | 2.3.1.179, 2.3.1.41 | sequence_1_1071145_1069628 or sequence_1_129686_128451 or sequence_1_130698_130036 or sequence_2_57270_58643 | -
hexanoyl-[acyl-carrier protein]:malonyl-[acyl-carrier-protein] C-acyltransferase (decarboxylating) | H+ + Hexanoyl-ACP + Malonyl-acyl-carrierprotein- -> CO2 + 3-oxooctanoyl-acp + ACP | cytosol | 2.3.1.179, 2.3.1.41 | sequence_1_1071145_1069628 or sequence_1_129686_128451 or sequence_1_130698_130036 or sequence_2_57270_58643 | -
Acetyl-CoA:carbon-dioxide ligase (ADP-forming) | Acetyl-CoA + Carboxybiotin-carboxyl-carrier protein -> Malonyl-CoA + Holo-[carboxylase] | cytosol | 2.1.3.15 | sequence_2_485419_486228 and sequence_2_486352_487128 | -

Genes: sequence_2_485419_486228, sequence_2_486352_487128, sequence_1_1071145_1069628, sequence_1_129686_128451, sequence_1_130698_130036, sequence_2_57270_58643, sequence_1_131867_130959